AGORA 1.03 Campylobacter rectus RM3267, a genome-scale metabolic model of Campylobacter rectus RM3267: subsystems with one or two reactions

- 2-Dehydro-3-deoxy-L-pentonate → 2,5-Dioxopentanoate + H2O in the cytosol. 2-Dehydro-3-deoxy-L-arabinonate hydro-lyase, encoded by g.2258.peg.1551.
- D-Galactarate → 5-Dehydro-4-deoxy-D-glucarate + H2O in the cytosol. galactarate dehydratase (EC 4.2.1.42), encoded by g.2258.peg.1221.
Subsystem: Ascorbate and aldarate metabolism

- 2-Hydroxymuconate ⇌ 4-Oxalocrotonate in the cytosol. 4-oxalocrotonate tautomerase, encoded by g.2258.peg.1856.
Subsystem: Benzoate degradation

- 4-Aminobutanal + H2O + NAD+ → 4-Aminobutanoate + 2 H+ + NADH in the cytosol. Aminobutyraldehyde Dehydrogenase (EC 1.2.1.-, 1.2.1.19, 1.2.1.3), encoded by g.2258.peg.1688.
- L-aspartate(1-) + H+ → beta-alanine + CO2 in the cytosol. Aspartate 1-Decarboxylase (EC 4.1.1.11, 4.1.1.15), encoded by 553218.4.peg.88.
Subsystem: beta-Alanine metabolism

- L-cysteinylglycine + H2O → L-cysteine + Glycine in the cytosol. Alanyl Aminopeptidase (Cys-Gly) (EC 3.4.11.1, 3.4.11.2, 3.4.11.23), encoded by g.2258.peg.778 or g.2258.peg.950 or g.2258.peg.2813 or g.2258.peg.474 or g.2258.peg.2452.
Subsystem: Glutathione metabolism

- dTTP + D-Glucose 1-phosphate + H+ → dTDP-glucose(2-) + Diphosphate in the cytosol. Glucose-1-Phosphate Thymidylyltransferase (EC 2.7.7.24), encoded by unknown gene.
- dTDP-glucose(2-) → dTDP-4-dehydro-6-deoxy-alpha-D-glucose(2-) + H2O in the cytosol. DTDPglucose 4, 6-Dehydratase (EC 4.2.1.46), encoded by g.2258.peg.1221.
Subsystem: Nucleotide sugar metabolism

- L-Glutamyl-tRNA(Glu) + H+ + NADPH → L-Glutamate 1-semialdehyde + NADP+ + tRNA (Glu) in the cytosol. glutamyl-tRNA reductase (EC 1.2.1.70), encoded by g.2258.peg.1195.
- ATP + L-glutamate(1-) + tRNA (Glu) → AMP + L-Glutamyl-tRNA(Glu) + Diphosphate in the cytosol. Glutamyl-tRNA synthetase (EC 6.1.1, 6.1.1.17, 6.1.1.24), encoded by g.2258.peg.1770.
Subsystem: tRNA Charging

- CO2 + H2O ⇌ H+ + Bicarbonate in the cytosol. Carboxylic Acid Dissociation, encoded by g.2258.peg.2612.
Subsystem: Miscellaneous

- L-cysteate(1-) + H+ → CO2 + Taurine in the cytosol. 3-Sulfoalanine Carboxy-Lyase (EC 4.1.1.15, 4.1.1.29), encoded by g.2258.peg.1078.
Subsystem: Taurine and hypotaurine metabolism

- NADP+ + Protein dithiol ⇌ H+ + NADPH + Protein disulfide in the cytosol. NADPH protein-disulfide oxidoreductase, encoded by g.2258.peg.1245.
- H2O + Peptide-L-methionine + Oxidized thioredoxin ⇌ Peptide-L-methionine (R)-S-oxide + Reduced thioredoxin in the cytosol. Peptide-methionine thioredoxin-disulfide S-oxidoreductase, encoded by g.2258.peg.719.
Subsystem: Others

- H2O + Sedoheptulose 1,7-bisphosphate → phosphate + Sedoheptulose 7-phosphate in the cytosol. Sedoheptulose 1,7-bisphosphate 1-phosphohydrolase, encoded by g.2258.peg.45.
Subsystem: Carbon fixation in photosynthetic organisms

- ATP + H2O + Selenide → AMP + phosphate + Selenophosphate in the cytosol. Selenophosphate Synthase (EC 2.7.9.3), encoded by g.2258.peg.2021.
Subsystem: Selenoamino acid metabolism

- 2 H+ + 2 superoxide → Hydrogen peroxide + O2 in the cytosol. Superoxide Dismutase (EC 1.15.1.1), encoded by g.2258.peg.2013 or g.2258.peg.156.
- Hydrogen peroxide + Reduced thioredoxin → 2 H2O + Oxidized thioredoxin in the cytosol. hydrogen peroxide reductase (thioredoxin) (EC 1.11.1.15, 1.11.1.16), encoded by g.2258.peg.2842.
Subsystem: ROS detoxification